De Novo Triacylglycerol Biosynthesis TG(14:1(9Z)/20:2(11Z,14Z)/18:1(11Z)) (SMP0159148, PW160817)

Organism: Bos taurus
Category: Metabolite Pathway / Metabolic
Propagated by homology from SMP0032553

Summary:
A triglyceride (TG, triacylglycerol, TAG, or triacylglyceride) is an ester derived from glycerol and three fatty acids. Triglycerides are the main constituents of body fat in humans and other animals, as well as vegetable fat. They are also present in the blood to enable the bidirectional transference of adipose fat and blood glucose from the liver, and are a major component of human skin oils. (Wikipedia) De novo biosynthesis of triglycerides is also known as the phosphatidic acid pathway, and it is mainly associated with the liver and adipose tissue. All membrane-localized enzymes are coloured dark green in the image. First, dihydroxyacetone phosphate (or glycerone phosphate) from glycolysis is used by the cytosolic enzyme glycerol-3-phosphate dehydrogenase [NAD(+)] to synthesize sn-glycerol 3-phosphate. Second, the mitochondrial outer membrane enzyme glycerol-3-phosphate acyltransferase esterifies an acyl-group to the sn-1 position of sn-glycerol 3-phosphate to form 1-acyl-sn-glycerol 3-phosphate (lysophosphatidic acid or LPA). The next three steps are localized to the endoplasmic reticulum membrane. The enzyme 1-acyl-sn-glycerol-3-phosphate acyltransferase converts LPA into phosphatidic acid (1,2-diacyl-sn-glycerol 3-phosphate) by esterifying an acyl-group to the sn-2 position of the glycerol backbone. Next, magnesium-dependent phosphatidate phosphatase catalyzes the conversion of phosphatidic acid into diacylglycerol. Last, the enzyme diacylglycerol O-acyltransferase synthesizes triacylglycerol from diacylglycerol and a fatty acyl-CoA.

Proteins:
Glycerol-3-phosphate dehydrogenase [NAD(+)], cytoplasmic (GPD1, Q5EA88)

Metabolites:
cis-Vaccenoyl-CoA; DG(14:1(9Z)/20:2(11Z,14Z)/0:0); Dihydroxyacetone phosphate; Eicosadienoyl-CoA; Glycerol 3-phosphate; LysoPA(14:1(9Z)/0:0); Myristoleoyl-CoA; NAD; NADH; PA(14:1(9Z)/20:2(11Z,14Z)); TG(14:1(9Z)/20:2(11Z,14Z)/18:1(11Z))

Reactions among these elements:
1. Dihydroxyacetone phosphate + NADH => Glycerol 3-phosphate + NAD; catalysed by Glycerol-3-phosphate dehydrogenase [NAD(+)], cytoplasmic (GPD1)
2. Myristoleoyl-CoA + Glycerol 3-phosphate => Coenzyme A + LysoPA(14:1(9Z)/0:0); catalysed by Glycerol-3-phosphate acyltransferase (GNPAT)
3. LysoPA(14:1(9Z)/0:0) + Eicosadienoyl-CoA => Coenzyme A + PA(14:1(9Z)/20:2(11Z,14Z)); catalysed by 1-Acyl-sn-glycerol-3-phosphate acyltransferase (AGPAT1)
4. PA(14:1(9Z)/20:2(11Z,14Z)) + Water => DG(14:1(9Z)/20:2(11Z,14Z)/0:0) + Phosphate; catalysed by Phosphatidate phosphatase
5. DG(14:1(9Z)/20:2(11Z,14Z)/0:0) + cis-Vaccenoyl-CoA => TG(14:1(9Z)/20:2(11Z,14Z)/18:1(11Z)) + Coenzyme A; catalysed by Diacylglycerol O-acyltransferase

References:
PMID 16305752, PMID 16276094, PMID 11860120, PMID 19393038, PMID 11827942, PMID 12077321